Pathway: Protein processing in endoplasmic reticulum - Burkholderia thailandensis MSMB59
KEGG pathway btv04141
Organism: Burkholderia thailandensis MSMB59 (Prokaryotes > Bacteria > Betaproteobacteria > Burkholderia)
Derived from the reference map by orthology, which does not show that the pathway is active here.
Only part of this genome's gene assignments is listed here.
Class: Genetic Information Processing > Folding, sorting and degradation

[Genes]
* BTHA_2960: molecular chaperone HtpG [K04079]
* BTHA_5149: hsp20/alpha crystallin family protein [K13993]
